# Flagellar assembly - Pseudomonas sp. ATCC 13867
KEGG pathway pdr02040
Organism: Pseudomonas sp. ATCC 13867 (Prokaryotes > Bacteria > other Gammaproteobacteria > Pseudomonas)
Genes are placed on KEGG's reference pathway by orthology. The organism may not use every step.
Class: Cellular Processes > Cell motility

[Genes]
fliE (H681_08870): flagellar hook-basal body protein FliE [K02408]
fliF (H681_08875): flagellar MS-ring protein [K02409]
fliG (H681_08880): flagellar motor switch protein G [K02410]
fliH (H681_08885): flagellar assembly protein H [K02411]
fliI (H681_08890): flagellum-specific ATP synthase [K02412; EC 7.4.2.8]
fliJ (H681_08895): flagellar biosynthesis chaperone [K02413]
H681_08935: flagellar hook-length control protein [K02414]
H681_01400: flagellar basal body-associated protein FliL-like protein [K02415]
fliL (H681_08940): flagellar basal body-associated protein FliL [K02415]
fliM (H681_08945): flagellar motor switch protein FliM [K02416]
fliN (H681_08950): flagellar motor switch protein [K02417]
H681_08955: flagellar protein FliO [K02418]
fliP (H681_08960): flagellar biosynthesis protein FliP [K02419]
fliQ (H681_08965): flagellar biosynthesis protein FliQ [K02420]
fliR (H681_08970): flagellar biosynthesis protein FliR [K02421]
flhA (H681_09055): flagellar biosynthesis protein FlhA [K02400]
flhB (H681_08975): flagellar biosynthesis protein FlhB [K02401]
flgA (H681_08755): flagellar basal body P-ring biosynthesis protein FlgA [K02386]
flgB (H681_08770): flagellar basal body rod protein FlgB [K02387]
flgC (H681_08775): flagellar basal body rod protein FlgC [K02388]
flgD (H681_08780): flagellar basal body rod modification protein [K02389]
flgE (H681_08785): flagellar hook protein FlgE [K02390]
flgF (H681_08790): flagellar basal body rod protein FlgF [K02391]
flgG (H681_08795): flagellar basal body rod protein FlgG [K02392]
flgH (H681_08800): flagellar basal body L-ring protein [K02393]
flgI (H681_08805): flagellar basal body P-ring protein [K02394]
flgJ (H681_08810): flagellar rod assembly protein/muramidase FlgJ [K02395]
flgK (H681_08815): flagellar hook-associated protein FlgK [K02396]
flgL (H681_08820): flagellar hook-associated protein FlgL [K02397]
H681_07155: outer membrane protein [K21218]
H681_08825: flagellin domain-containing protein [K02406]
H681_08835: flagellar capping protein FliD [K02407]
fliS (H681_08840): flagellar protein FliS [K02422]
H681_08845: hypothetical protein [K02423]
motC (H681_09095): flagellar motor protein [K02556]
H681_22195: flagellar motor protein MotA [K02556]
H681_09100: flagellar motor protein MotD [K02557]
motB (H681_22190): flagellar motor protein MotB [K02557]
H681_08750: hypothetical protein [K02398]
H681_08745: hypothetical protein [K02399]
H681_18070: cystine transporter subunit [K02424]
H681_02415: RNA polymerase sigma factor RpoD [K03086]
H681_08850: transcriptional regulator FleQ [K10941]
H681_05380: RNA polymerase factor sigma-54 [K03092]
H681_08860: two-component response regulator [K10943]
fliA (H681_09070): flagellar biosynthesis sigma factor [K02405]
